AA7 (Toepfer-Lab/C7-maize-syncom), a genome-scale metabolic model of an organism or community that the file does not name: subsystems with one or two reactions
The model file names no subsystems; reactions are grouped by the subsystem or pathway that their identifiers have in BiGG, VMH, KEGG or MetaCyc, so a group may be only a fragment of its pathway.

Pantothenate and CoA biosynthesis
- 2-Dehydropantoate ⇌ 3-Methyl-2-oxobutanoate + Formaldehyde in the cytosol. 2-dehydropantoate formaldehyde-lyase (3-methyl-2-oxobutanoate-forming) (EC 2.1.2.11, 4.1.2.12), encoded by WP_079228642.1.

Benzoate degradation
- CoA + 3-Oxoadipyl-CoA → Acetyl-CoA + Succinyl-CoA in the cytosol. 3-oxoadipyl-CoA thiolase (EC 2.3.1.16, 2.3.1.174), encoded by WP_079228133.1 or WP_192858712.1.
- 4-Carboxymuconolactone + H+ → 5-Oxo-4,5-dihydrofuran-2-acetate + CO2 in the cytosol. 4 carboxymuconolactone decarboxylase (EC 4.1.1.44), encoded by WP_027919898.1.

Urea cycle and metabolism of amino groups
- 4-Aminobutanal + H2O + NADP+ ⇌ 4-Aminobutanoate + 2 H+ + NADPH in the cytosol. 4-Aminobutyraldehyde:NAD+ oxidoreductase (EC 1.2.1.3), encoded by WP_027918585.1 or WP_079228575.1 or WP_237772751.1.

Transport of unknown mechanism
- 4-Aminobenzoate [cytosol] ⇌ 4-Aminobenzoate [extracellular space]. 4 Aminobenzoate mitochondrial transport via diffusion, no gene assigned.
- Thiamin [extracellular space] ⇌ Thiamin [cytosol]. Thiamine transprot (passive - red blood cell), no gene assigned.

Fructose and mannose metabolism
- ATP + D-Galactose → ADP + D-Galactose 6-phosphate + H+ in the cytosol. A6PAG, no gene assigned.
- GTP + H+ + D-Mannose 1-phosphate → GDP-D-mannose + Diphosphate in the cytosol. Mannose 1 phosphate guanylyltransferase (EC 2.7.7.13), encoded by WP_079226596.1 or WP_079227141.1.

Other Amino Acid Metabolism
- 4 Acetamidobutanoate + H2O → 4-Aminobutanoate + Acetate in the cytosol. 4 acetamidobutyrate deacetylase (EC 3.5.1.63), no gene assigned.
- Choline + NAD+ → Betaine aldehyde + H+ + NADH in the cytosol. Choline dehydrogenase (EC 1.1.1.1), encoded by WP_079227335.1 or WP_079227978.1 or WP_079230034.1 or WP_079230254.1.

Amino acid metabolism: Valine, Leucine and Isoleucine biosynthesis
- 2-(alpha-Hydroxyethyl)thiamine diphosphate + Pyruvate → (S)-2-Acetolactate + Thiamine diphosphate in the cytosol. Acetolactate synthase (step 2), encoded by WP_079230560.1.

Lipids
- 2 2-Methylbutanoyl-CoA + O2 → 2 Trans-2-Methylbut-2-enoyl-CoA + 2 H2O in the cytosol. Acyl CoA dehydrogenase  2 methylbutnoyl CoA (EC 1.3.99.2), encoded by WP_079228579.1 or WP_079230415.1.
- NAD+ + Palmitoyl-CoA (n-C16:0CoA) ⇌ H+ + Trans-Hexadec-2-enoyl-CoA + NADH in the cytosol. Acyl-CoA dehydrogenase (hexadecanoyl-CoA), encoded by WP_079228579.1.

Riboflavin metabolism
- FMN C17H19N4O9P + H2O → Phosphate + Riboflavin C17H20N4O6 in the cytosol. Acid phosphatase (FMN) (EC 3.1.3.102, 3.1.3.2), encoded by WP_079227046.1 or WP_079230371.1.

Vitamins & Cofactor Biosynthesis
- Acyl carrier protein + H2O → Apoprotein + 2 H+ + Pantetheine 4'-phosphate in the cytosol. [acyl-carrier-protein] phosphodiesterase (EC 3.1.4.14), encoded by WP_027918711.1.
- Adenosyl cobinamide + H2O ⇌ Adenosyl-cobyric acid + 1-Aminopropan-2-ol in the cytosol. MNXR85327 (EC 3.5.1.90), no gene assigned.

Alternate Carbon, Butanediol Metabolism
- R Acetoin + CoA + NAD+ → Acetaldehyde + Acetyl-CoA + H+ + NADH in the cytosol. Acetoin dehydrogenase, encoded by WP_079226431.1 and WP_079227235.1.

Nucleotides and nucleic acids
- ATP + Deoxycytidine → ADP + DCMP + H+ in the cytosol. Deoxycytidine kinase (EC 2.7.1.145, 2.7.1.213, 2.7.1.74), no gene assigned.
- 2 H2O + O2 + Urate → Allantoin + CO2 + Hydrogen peroxide in the cytosol. Uricase (EC 1.7.3.3), encoded by WP_079227441.1.

Vitamins and Cofactor Biosynthesis
- Adenosyl-cobyric acid + 1-Aminopropan-2-ol + ATP → Adenosyl cobinamide + ADP + H+ + Phosphate in the cytosol. Adenosylcobinamide-phosphate synthase (EC 6.3.1.10), encoded by WP_079226883.1 and WP_079226884.1.
- Adenosyl-cobyric acid + D-1-Aminopropan-2-ol O-phosphate + ATP → Adenosyl cobinamide phosphate + ADP + H+ + Phosphate in the cytosol. Adenosylcobinamide-phosphate synthase (EC 6.3.1.10), encoded by WP_079226883.1 and WP_079226884.1.

Selenoamino acid metabolism
- ATP + H+ + Selenate → Adenylylselenate + Diphosphate in the cytosol. Selenate adenylyltransferase (EC 2.7.7.4), encoded by WP_003251799.1 and WP_079226619.1.
- Adenylylselenate + ATP → 3'-Phosphoadenylylselenate + ADP + H+ in the cytosol. Adenylyl-selenate kinase (EC 2.7.1.25), encoded by WP_003251799.1 and WP_079226619.1.

aminophosphonate metabolism
- 2-Aminoethylphosphonate + Pyruvate → Phosphonoacetaldehyde + L-Alanine + H+ in the cytosol. 2 aminoethylphosphonate pyruvate transaminase (EC 2.6.1.37), no gene assigned.
- Phosphonoacetaldehyde + H2O → Acetaldehyde + Phosphate in the cytosol. Phosphonoacetaldehyde hydrolase (EC 3.11.1.1), encoded by WP_027919579.1.

Phosphonate and phosphinate metabolism
- 2-Aminoethylphosphonate + Pyruvate ⇌ L-Alanine + Phosphonoacetaldehyde + H+ in the cytosol. 2 aminoethylphosphonate pyruvate transaminase, encoded by WP_079228965.1.
- H2O + Phosphonoacetaldehyde → Acetaldehyde + Phosphate in the cytosol. Phosphonoacetaldehyde hydrolase, encoded by WP_079228966.1.

Coenzymes and prosthetic groups
- 5-amino-1-(5-phospho-D-ribosyl)imidazole + H2O → 4-Amino-5-hydroxymethyl-2-methylpyrimidine + Glycolaldehyde + 0.5 O2 + Phosphate in the cytosol. 4 amino 5 hydroxymethyl 2 methylpyrimidine synthetase, encoded by WP_079227161.1.

Glycerolipid metabolism
- D-Glyceraldehyde + H+ + NADPH ⇌ Glycerol + NADP+ in the cytosol. Alcohol dehydrogenase  glycerol  NADP (EC 1.1.1.2, 1.1.1.21, 1.1.1.372, 1.1.1.72), encoded by WP_079227591.1 or WP_079228214.1.
- D-Glyceraldehyde + H2O + NAD+ → (R)-Glycerate + 2 H+ + NADH in the cytosol. D-Glyceraldehyde dehydrogenase (EC 1.2.1.3), encoded by WP_027918585.1 or WP_079226394.1 or WP_079228575.1 or WP_079228626.1 or WP_079230569.1 or WP_237772751.1.

beta-Alanine metabolism
- L-Carnosine + H2O → Beta-Alanine + L-Histidine in the cytosol. Nalpha-(beta-alanyl)-L-histidine hydrolase IR, encoded by WP_079230391.1.
- Beta-Alanine + Pyruvate ⇌ L-Alanine + Malonate semialdehyde in the cytosol. B alanine pyruvate aminotransferase (EC 2.6.1.18), encoded by WP_079229827.1.

Cofactor and Prosthetic Group Biosynthesis, Pantothenate and CoA Biosynthesis
- ATP + H+ + Pantetheine 4'-phosphate → Dephospho-CoA + Diphosphate in the cytosol. ATP:pantetheine-4'-phosphate adenylyltransferase (EC 2.7.7.3), encoded by WP_027920955.1.

Pyrimidine metabolism
- N-Carbamoyl-beta-alanine + H2O + 2 H+ → Beta-Alanine + CO2 + Ammonium in the cytosol. Beta-ureidopropionase (EC 3.5.1.6), encoded by WP_079229613.1.
- CTP + H2O + H+ → Ammonium + UTP in the cytosol. DCTP deaminase (EC 3.5.4.13), encoded by WP_012313046.1.

ROS Detoxification
- 2 Hydrogen peroxide → 2 H2O + O2 in the cytosol. Catalase (EC 1.11.1.21, 1.11.1.6), encoded by WP_079228761.1 or WP_079230213.1 or WP_192858719.1.
- 2 H+ + 2 Superoxide anion → Hydrogen peroxide + O2 in the cytosol. Superoxide dismutase (EC 1.15.1.1), encoded by WP_027917960.1 or WP_079229608.1.

Cellulose Metabolism
- Cellobiose + Phosphate ⇌ D-Glucose 1-phosphate + D-Glucose in the cytosol. Cellobiose phosphorylase (EC 2.4.1.20), encoded by WP_152031548.1.

Secondary transporters
- Chorismate [extracellular space] + H+ [extracellular space] → Chorismate [cytosol] + H+ [cytosol]. Chorismate transport inout via proton symport, no gene assigned.
- 2-Dehydro-3-deoxy-D-gluconate [extracellular space] + H+ [extracellular space] → 2-Dehydro-3-deoxy-D-gluconate [cytosol] + H+ [cytosol]. 2-dehydro-3-deoxy-D-gluconate transport via proton symport, reversible, no gene assigned.

Sulfite metabolism
- Hydrogen cyanide + Thiosulfate → H+ + Sulfite + Thiocyanate in the cytosol. Cyanide sulfurtransferase (EC 2.8.1.1), encoded by WP_027917465.1 or WP_079229925.1 or WP_079230071.1.

Alternate Carbon and Nitrogen source, Ectoine Metabolism
- L-2,4-Diaminobutanoate + 2-Oxoglutarate + H+ ⇌ L-Aspartate 4-semialdehyde + L-Glutamate in the cytosol. DABA aminotransferase, encoded by WP_079228568.1 or WP_079229022.1.

Fatty acid biosynthesis
- 2 H+ + 2 NADPH + 2 O2 + Phosphatidylethanolamine (dihexadecanoyl, n-C16:0) → 4 H2O + 2 NADP+ + Phosphatidylethanolamine (dihexadec-9enoyl, n-C16:1) in the cytosol. PE160 desaturase  pe C160  pe C161d9, encoded by WP_079230408.1.
- 2 H+ + 2 NADPH + 2 O2 + Phosphatidylglycerol (dihexadecanoyl, n-C16:0) → 4 H2O + 2 NADP+ + Phosphatidylglycerol (dihexadec-9-enoyl, n-C16:1) in the cytosol. PG160 desaturase  pg C160  pg C161d9, encoded by WP_079230408.1.

Folate biosynthesis
- Dihydroneopterin → 2 Amino 4 hydroxy 6 hydroxymethyl 7 8 dihydropteridine + Glycolaldehyde in the cytosol. Dihydroneopterin aldolase, encoded by WP_027917471.1.
- 2 Amino 4 hydroxy 6 hydroxymethyl 7 8 dihydropteridine + 4-Aminobenzoate → Dihydropteroate + H2O in the cytosol. Dihydropteroate synthase, encoded by WP_079226473.1.

Phenylacetyl-CoA pathway
- 1,2-Dihydroxy-1,2-dihydrophenylacetyl-CoA + CoA + 2 H2O → (3S)-3-Hydroxyadipyl-CoA + Acetyl-CoA + Hydrogen + H+ in the cytosol. 1,2-Dihydroxy-1,2-dihydrophenylacetyl-CoA Hydratase/Isomerase/Ketothiolase complex, encoded by WP_079228580.1.

NAD Metabolism
- Deamino-NAD+ + H2O → AMP + 2 H+ + Nicotinate D-ribonucleotide in the cytosol. Deamino-NAD+ nucleotidohydrolase (EC 3.6.1.22, 3.6.1.9), encoded by WP_027920116.1 or WP_079228718.1.
- ATP + Deamino-NAD+ + L-Glutamine + H2O → AMP + L-Glutamate + H+ + NAD+ + Diphosphate in the cytosol. Nicotinate-mononucleotide adenylyltransferase (EC 6.3.5.1), encoded by WP_079228264.1.

Energy Metabolism
- FADH2 + Menaquinone 8 → FAD + Menaquinol 8 in the cytosol. Menaquinone:FAD oxidoreductase, encoded by WP_079226242.1.

Formaldehyde Metabolism
- 2 Formaldehyde + H2O → Formate + H+ + Methanol in the cytosol. Formaldehyde dismutase, encoded by WP_016393294.1.

Methane metabolism
- Formate + NAD+ → CO2 + NADH in the cytosol. Formate dehydrogenase (EC 1.2.1.2), encoded by WP_027917607.1 or WP_079229305.1 or (WP_027917836.1 and WP_079226352.1 and WP_079226353.1 and WP_152031493.1) or (WP_079227181.1 and WP_079227182.1 and WP_079227183.1 and WP_079227184.1).

PEP-dependent transporter
- L-fuculose [extracellular space] + Phosphoenolpyruvate [cytosol] → L-Fuculose 1-phosphate [cytosol] + Pyruvate [cytosol]. FUCpts, no gene assigned.

Galactose metabolism
- Alpha-D-Galactose 1-phosphate + H+ + UTP ⇌ Diphosphate + UDPgalactose in the cytosol. Galactose 1 phosphate uridylyltransferase (EC 2.7.7.10, 2.7.7.64), no gene assigned.

Vitamin B12 and protoheme metabolism
- Adenosyl cobinamide + GTP ⇌ Adenosyl cobinamide phosphate + GDP + H+ in the cytosol. GDOCBIK, no gene assigned.

Putative Transporters
- D-Glucarate [extracellular space] + H+ [extracellular space] → D-Glucarate [cytosol] + H+ [cytosol]. D-glucarate transport via proton symport, reversible, encoded by WP_079226446.1.

Amino acid metabolism: Alanine, Aspartate and Glutamate metabolism
- 2-Oxoglutarate + 2 Reduced ferredoxin + L-Glutamine + 2 H+ → 2 Oxidized ferredoxin + 2 L-Glutamate in the cytosol. Glutamate synthase (ferredoxin), encoded by WP_079226765.1.

Glutathione metabolism
- 2 Reduced glutathione + Hydrogen peroxide → Oxidized glutathione + 2 H2O in the cytosol. Glutathione peridoxase (EC 1.11.1.9), encoded by WP_027918347.1 or WP_079226892.1 or WP_079227022.1.

Polyprenyl Metabolism
- 2-C-methyl-D-erythritol 2,4-cyclodiphosphate + 2 Reduced ferredoxin → 2 Oxidized ferredoxin + H2O + Hmbpp c in the cytosol. HMEDS, no gene assigned.
- 2 H+ + Hmbpp c + NADH → H2O + Isopentenyl diphosphate + NAD+ in the cytosol. HMEDR, no gene assigned.

Terpenoid backbone biosynthesis
- Hydroxymethylglutaryl CoA → Acetoacetate + Acetyl-CoA in the cytosol. Hydroxymethylglutaryl-CoA lyase (EC 4.1.3.4), encoded by WP_008089188.1 or WP_079227670.1.

Amino acids and related molecules
- L-Glutamine + 5-[(5-phospho-1-deoxyribulos-1-ylamino)methylideneamino]-1-(5-phosphoribosyl)imidazole-4-carboxamide → 5-Amino-1-(5-Phospho-D-ribosyl)imidazole-4-carboxamide + D-erythro-1-(Imidazol-4-yl)glycerol 3-phosphate + L-Glutamate + H+ in the cytosol. Imidazole glycerol 3 phosphate synthase (EC 2.4.2.-, 4.1.3.-), encoded by WP_079226966.1.
- L-Glutamate + 3-(Imidazol-4-yl)-2-oxopropyl phosphate ⇌ 2-Oxoglutarate + L-Histidinol phosphate in the cytosol. Histidinol phosphate transaminase (EC 2.6.1.9), encoded by WP_079226965.1.

Fatty acid elongation
- Acetyl-CoA + 20 H+ + 7 Malonyl CoA + 14 NADPH → 7 CO2 + 8 CoA + 6 H2O + Hexadecanoate (n-C16:0) + 14 NADP+ in the cytosol. B-ketoacyl synthetase (palmitate, n-C16:0) (EC 2.3.1.41, 2.3.1.85), encoded by WP_079227312.1.

Energy Production and Conversion
- L-Lactate + Menaquinone 7 → Menaquinol 7 + Pyruvate in the cytosol. Lactate-quinone oxidoreductase, no gene assigned.

Alternate Carbon
- D-Mannose ⇌ D-Glucose in the cytosol. Manose epimerase, encoded by WP_079229560.1.

Cofactor and Prosthetic Group Biosynthesis, Terpenoid backbone biosynthesis
- 2-C-methyl-D-erythritol 4-phosphate + CTP + H+ → 4-(cytidine 5'-diphospho)-2-C-methyl-D-erythritol + Diphosphate in the cytosol. 2-C-methyl-D-erythritol 4-phosphate cytidylyltransferase, encoded by WP_079229450.1.

Inositol Metabolism
- CoA + Malonate semialdehyde + NAD+ → Acetyl-CoA + CO2 + NADH in the cytosol. Methylmalonate-semialdehyde dehydrogenase (malonic semialdehyde) (EC 1.2.1.18, 1.2.1.27), encoded by WP_079229826.1.

Channel-type facilitator
- Nitrite [cytosol] ⇌ Nitrite [extracellular space]. Nitrite transport, extracellular, encoded by WP_079227755.1.
- Zinc [extracellular space] → Zinc [cytosol]. Cation Diffusion Facilitator (Cdf) Tcdb:2.A.4.2.3, encoded by WP_079226999.1 or WP_079227669.1 or WP_079229762.1.

Nucleotides
- DUDP + H2O → DUMP + H+ + Phosphate in the cytosol. Nucleoside-diphosphatase (dUDP) (EC 3.6.1.23), encoded by WP_079230328.1.
- ATP + H+ + Sulfate → Adenosine 5'-phosphosulfate + Diphosphate in the cytosol. Sulfate adenylyltransferase (EC 2.7.7.4), encoded by WP_003251799.1 and WP_079226619.1.

Other
- H+ + Ammonia ⇌ Ammonium in the cytosol. Ammomnium proton dissociation, spontaneous (no gene).

NO3 transport
- Nitrate [extracellular space] ⇌ Nitrate [cytosol]. Nitrate transport, extracellular, encoded by WP_079227755.1.

Biomass and maintenance functions
- ATP + H2O → ADP + H+ + Phosphate in the cytosol. Nucleoside-triphosphatase (ATP) (EC 3.6.1.15, 3.6.1.3, 3.6.1.5, 3.6.1.8, 3.6.3.1, 3.6.3.10, 3.6.3.11, 3.6.3.12, 3.6.3.14, 3.6.3.15, 3.6.3.16, 3.6.3.17, 3.6.3.18, 3.6.3.19, 3.6.3.2, 3.6.3.20, 3.6.3.21, 3.6.3.22, 3.6.3.23, 3.6.3.24, 3.6.3.25, 3.6.3.26, 3.6.3.27, 3.6.3.28, 3.6.3.29, 3.6.3.3, 3.6.3.30, 3.6.3.31, 3.6.3.32, 3.6.3.33, 3.6.3.34, 3.6.3.35, 3.6.3.36, 3.6.3.37, 3.6.3.38, 3.6.3.39, 3.6.3.4, 3.6.3.40, 3.6.3.41, 3.6.3.42, 3.6.3.43, 3.6.3.44, 3.6.3.46, 3.6.3.47, 3.6.3.48, 3.6.3.49, 3.6.3.5, 3.6.3.50, 3.6.3.51, 3.6.3.52, 3.6.3.53, 3.6.3.54, 3.6.3.6, 3.6.3.7, 3.6.3.8, 3.6.3.9, 3.6.4.1, 3.6.4.10, 3.6.4.11, 3.6.4.12, 3.6.4.13, 3.6.4.2, 3.6.4.3, 3.6.4.4, 3.6.4.5, 3.6.4.6, 3.6.4.7, 3.6.4.8, 3.6.4.9), encoded by WP_027920739.1 or WP_079226468.1.
- ATP + H2O → ADP + H+ + Phosphate in the cytosol. ATP maintenance requirement (EC 3.6.1.15, 3.6.1.3, 3.6.1.5), no gene assigned.

Membrane bioenergetics
- 2 H+ [cytosol] + Menaquinol 7 [cytosol] + Nitrate [cytosol] → H2O [cytosol] + 2 H+ [extracellular space] + Menaquinone 7 [cytosol] + Nitrite [cytosol]. Nitrate reductase, encoded by WP_079226780.1.

ORN transport
- ATP [cytosol] + H2O [cytosol] + Ornithine [extracellular space] → ADP [cytosol] + H+ [cytosol] + Ornithine [cytosol] + Phosphate [cytosol]. Ornithine transport via ABC system (EC 3.6.3.21), encoded by WP_079230110.1.

Gluconeogenesis
- H+ + Lipoamide + Pyruvate → S-Acetyldihydrolipoamide + CO2 in the cytosol. Pyruvate dehydrogenase (lipoamide) (EC 1.2.4.1), encoded by WP_079226267.1 or WP_079230560.1.
- S-Acetyldihydrolipoamide + CoA ⇌ Acetyl-CoA + Dihydrolipoamide in the cytosol. Pyruvate dehydrogenase (dihydrolipoamide) reversible (EC 2.3.1.12, 2.3.1.168), encoded by WP_079226266.1.

Vitamin B6 metabolism
- Pyridoxamine + Pyruvate ⇌ L-Alanine + Pyridoxal in the cytosol. Pyridoxamine-pyruvic transaminase, no gene assigned.
- O2 + Pyridoxine → Hydrogen peroxide + Pyridoxal in the cytosol. Pyridoxine oxidase (EC 1.1.3.12, 1.4.3.5), encoded by WP_079228429.1.

Aromatic Compounds Degradation, Phenylacetyl CoA Catabolom
- H2O + Phenethylamine + Pyrroloquinoline-quinone → Ammonium + Phenylacetaldehyde + Reduced pyrroloquinoline-quinone in the periplasm. Phenethylamine pqq  oxidoreductase  deaminating, encoded by WP_027916687.1 and WP_079227964.1 and WP_079227965.1.

Aromatic Compounds Degradation, Homogentisate pathway
- O2 + L-Phenylalanine + Tetrahydromonapterin → Dihydromonapterin + H2O + L-Tyrosine in the cytosol. L Phenylalanine tetrahydrobiopterinoxygen oxidoreductase  Tetrahydromonapterin, encoded by WP_003254532.1 and WP_079229206.1.

Purine metabolism (De novo)
- ATP + Glycine + 5-Phospho-beta-D-ribosylamine ⇌ ADP + N1-(5-Phospho-D-ribosyl)glycinamide + H+ + Phosphate in the cytosol. Phosphoribosylamine---glycine ligase (EC 6.3.4.13), encoded by WP_079229864.1.

Translation
- Alpha-D-Ribose 5-phosphate + Uracil → H2O + Pseudouridine 5 phosphate in the cytosol. Pseudouridylate synthase, encoded by WP_027918228.1 or WP_079230495.1.

Thiamine metabolism
- H2O + Thiamin monophosphate → Phosphate + Thiamin in the cytosol. Thiamin phosphatase (EC 3.1.3.2), no gene assigned.
- H2O + Thiamin → 4-Amino-5-hydroxymethyl-2-methylpyrimidine + 4-Methyl-5-(2-hydroxyethyl)-thiazole + H+ in the cytosol. Thiaminase (EC 3.5.99.2), encoded by WP_079228225.1.

Aminosugar metabolism
- H2O + UDP-N-acetyl-D-glucosamine ⇌ N-Acetyl-D-mannosamine + H+ + UDP in the cytosol. UDP-N-acetyl-D-glucosamine 2-epimerase (Hydrolysis) (EC 3.2.1.183, 5.1.3.14, 5.1.3.7), encoded by WP_079226962.1 or WP_079226969.1.

UREA CYCLE
- H2O + 2 H+ + Urea → CO2 + 2 Ammonium in the cytosol. Urease (EC 3.5.1.5), encoded by WP_027916761.1 and WP_027916765.1 and WP_027916767.1 and WP_079227884.1 and WP_079227885.1 and WP_079227887.1 and WP_079227889.1 and WP_079227891.1.